One subsystem of Path2Models BMID000000142149, a genome-scale metabolic model of Helicobacter pylori Aklavik117: 3 reactions and 4 genes.
The model assigns no subsystems; reactions are grouped by the KEGG pathway of their KEGG reaction, so a group may be only a fragment of its pathway. Arrows are two-way because the pipeline did not curate directions.

- CoA + acetoacetyl-CoA(4-) <=> 2 acetyl-CoA(4-) in the intracellular. Acetyl-CoA:acetyl-CoA C-acetyltransferase (EC 2.3.1.16, 2.3.1.9), encoded by HPAKL117_03260.
- 2 H(+) + 2 hydrogen peroxide + 2 superoxide + Cinnavalininate <=> 2 3-hydroxyanthranilate + 4 dioxygen in the intracellular. R02670 (EC 1.11.1.21, 1.11.1.6), encoded by HPAKL117_02425 or HPAKL117_04190.
- H2O + indole-3-acetamide <=> NH4(+) + indole-3-acetate in the intracellular. Indole-3-acetamide amidohydrolase (EC 3.5.1.4), encoded by HPAKL117_01465.

Subsystem: Tryptophan metabolism